# Staphylococcus aureus infection - Staphylococcus aureus subsp. aureus TW20 (MRSA)
KEGG pathway suw05150
Organism: Staphylococcus aureus subsp. aureus TW20 (MRSA) (Prokaryotes > Bacteria > Bacilli > Staphylococcus)
Projected from a reference pathway through KEGG orthologs, so not all of it need apply to this organism.
Class: Human Diseases > Infectious disease: bacterial

## Genes
  clfB (SATW20_27680): fibrinogen and keratin-10 binding surfaceanchored protein [K14192]
  isdA (SATW20_11240): iron-regulated heme-iron binding protein [K14193]
  sdrC (SATW20_06310): serine-aspartate repeat-containing protein C [K14194]
  sdrD (SATW20_06320): serine-aspartate repeat-containing protein D [K14194]
  sdrE (SATW20_06330): serine-aspartate repeat-containing protein E [K14194]
  spa (SATW20_01230): immunoglobulin G binding protein A precursor [K14196]
  sbi (SATW20_25480): IgG-binding protein [K14197]
  sak (SATW20_19380): staphylokinase precursor [K14198]
  SATW20_02300: hypothetical protein [K14199]
  scc (SATW20_11510): putative exported protein [K14199]
  scn (SATW20_19360): staphylococcal complement inhibitor SCIN [K14199]
  fib (SATW20_11500): fibrinogen-binding protein precursor [K14200]
  clfA (SATW20_08620): clumping factor [K14201]
  set1 (SATW20_05030): exotoxin 1 [K23586]
  flr (SATW20_11480): FPRL1 inhibitory protein FLIPr [K14203]
  set3 (SATW20_05010): exotoxin 3 [K23587]
  SATW20_05020: exotoxin [K23587]
  SATW20_05100: exotoxin [K23587]
  SATW20_09800: putative exported protein [K14204]
  mapW (SATW20_19310): MHC class II analog (pseudogene) [K14204]
  vraF (SATW20_07360): putative ABC transporter protein [K19079]
  vraG (SATW20_07370): putative ABC transporter permease [K19080]
  dltA (SATW20_09320): D-alanine-D-alanyl carrier protein ligase [K03367; EC 6.1.1.13]
  dltB (SATW20_09330): putative activated D-alanine transport protein [K03739]
  dltC (SATW20_09340): D-alanyl carrier protein [K14188; EC 6.1.1.13]
  dltD (SATW20_09350): putative lipoteichoic acid biosynthesis protein [K03740]
  mprF (SATW20_13600): putative membrane protein [K14205; EC 2.3.2.3]
  aur (SATW20_27750): zinc metalloproteinase aureolysin precursor [K01401; EC 3.4.24.29]
  hlgB (SATW20_18210): gamma-hemolysin component B [K11038]
  hlgA (SATW20_18220): gamma-hemolysin component A [K11038]
  SATW20_20010: putative leukocidin F subunit [K11038]
  SATW20_20020: putative leukocidin S subunit [K11038]
  hlgA (SATW20_25490): gamma-hemolysin component A precursor [K11038]
  hlgC (SATW20_25500): gamma-hemolysin component C precursor [K11038]
  hlgB (SATW20_25510): gamma-hemolysin component B precursor [K11038]
  entK (SATW20_08900): staphylococcal enterotoxin K [K11040]
  entQ (SATW20_08910): staphylococcal enterotoxin Q [K11040]
  SATW20_15960: putative enterotoxin [K11040]
  sea (SATW20_19410): enterotoxin type A precursor [K11040]
  SATW20_11650: putative membrane protein [K11041]
